Atrazine degradation in Photobacterium profundum SS9
Subsystem of Path2Models BMID000000140369, a genome-scale metabolic model of Photobacterium profundum SS9. It holds 2 reactions and 1 gene.
The model assigns no subsystems; reactions are grouped by the KEGG pathway of their KEGG reaction, so a group may be only a fragment of its pathway. Arrows are two-way because the pipeline did not curate directions.

1. 4-(ethylamino)-2-hydroxy-6-(isopropylamino)-1,3,5-triazine ethylaminohydrolase, EC 3.5.99.3
   H2O + 4-amino-6-chloro-1,3,5-triazin-2-ol <=> 2 H(+) + ammelide + Cl(-)  (intracellular)
   Genes: PBPRA2267

2. 4-(Ethylamino)-2-hydroxy-6-(isopropylamino)-1,3,5-triazine ethylaminohydrolase, EC 3.5.99.3
   H(+) + 4-ethylamino-6-isopropylamino-1,3,5-triazin-2-ol + H2O <=> N-isopropylammelide + ethylamine  (intracellular)
   Genes: PBPRA2267